A KEGG organism pathway
Organism: Yersinia pestis D106004 (Prokaryotes > Bacteria > Enterobacteria > Yersinia)
Projected from a reference pathway through KEGG orthologs, so not all of it need apply to this organism.

[Reactions]
* L-Glutamate => L-Glutamyl 5-phosphate. ATP + L-Glutamate <=> ADP + L-Glutamyl 5-phosphate (R00239, EC 2.7.2.11). Catalysed by glutamate 5-kinase: proB (YPD4_2819).
* L-Glutamyl 5-phosphate => L-Glutamate 5-semialdehyde. L-Glutamate 5-semialdehyde + Orthophosphate + NADP+ <=> L-Glutamyl 5-phosphate + NADPH + H+ (R03313, EC 1.2.1.41). Catalysed by glutamate-5-semialdehyde dehydrogenase: proA (YPD4_2818).

This pathway is Carbapenem biosynthesis - Yersinia pestis D106004.
KEGG pathway ypd00332
Class: Metabolism > Biosynthesis of other secondary metabolites
